Lactobacillus plantarum strain E2C5 (Tjmoutinho/Lactobacillus): Thiamine metabolism
Organism: Lactiplantibacillus plantarum
8 reactions and 7 genes.
The model file names no subsystems; reactions are grouped by the subsystem or pathway that their identifiers have in BiGG, VMH, KEGG or MetaCyc, so a group may be only a fragment of its pathway.

reaction | equation | compartment | EC | gene rule | PMID
ATP:thiamine diphosphotransferase | ATP + Thiamin <=> AMP + TPP + H+ | cytosol | 2.7.6.2 | 1590_._194_._peg_._2308 | -
ATP:thiamin-phosphate phosphotransferase | ATP + H+ + Thiamine phosphate <=> ADP + TPP | cytosol | 2.7.4.16 | 1590_._194_._peg_._3055 | -
Thiamin hydrolase | H2O + Thiamin => H+ + Toxopyrimidine + 4-Methyl-5--2-hydroxyethyl-thiazole | cytosol | 3.5.99.2 | 1590_._194_._peg_._328 | -
ATP:4-amino-5-hydroxymethyl-2-methylpyrimidine 5-phosphotransferase | ATP + Toxopyrimidine <=> ADP + H+ + 4-Amino-5-phosphomethyl-2-methylpyrimidine | cytosol | 2.7.1.49 | 1590_._194_._peg_._220 | -
ATP:4-amino-2-methyl-5-phosphomethylpyrimidine phosphotransferase | ATP + H+ + 4-Amino-5-phosphomethyl-2-methylpyrimidine <=> ADP + 4-Amino-2-methyl-5-diphosphomethylpyrimidine | cytosol | 2.7.4.7 | 1590_._194_._peg_._220 | -
2-methyl-4-amino-5-hydroxymethylpyrimidine-diphosphate:4-methyl-5-(2-phosphoethyl)-thiazole 2-methyl-4-aminopyridine-5-methenyltransferase | 4-Methyl-5--2-phosphoethyl-thiazole + 4-Amino-2-methyl-5-diphosphomethylpyrimidine <=> PPi + Thiamine phosphate | cytosol | 2.5.1.3 | 1590_._194_._peg_._221 | -
ATP:4-methyl-5-(2-hydroxyethyl)-thiazole 2-phosphotransferase | ATP + 4-Methyl-5--2-hydroxyethyl-thiazole <=> ADP + H+ + 4-Methyl-5--2-phosphoethyl-thiazole | cytosol | 2.7.1.50 | 1590_._194_._peg_._219 | -
1-Deoxy-D-xylulose-5-phosphate pyruvate-lyase (carboxylating) | Pyruvate + H+ + Glyceraldehyde3-phosphate => CO2 + 1-deoxy-D-xylulose5-phosphate | cytosol | 2.2.1.7 | 1590_._194_._peg_._2767 | -